Ubiquinone and other terpenoid-quinone biosynthesis in Ruminococcus sp. CAG:382
Subsystem of 1262957.0 (lanl/friendlyNets), a genome-scale metabolic model of Ruminococcus sp. CAG:382. It holds 10 reactions and 1 gene.
The model file names no subsystems; reactions are grouped by the subsystem or pathway that their identifiers have in BiGG, VMH, KEGG or MetaCyc, so a group may be only a fragment of its pathway.

reaction | equation | compartment | EC | gene rule | PMID
rxn00527_c0: L-Tyrosine:2-oxoglutarate aminotransferase | 2-Oxoglutarate + L-Tyrosine <=> L-Glutamate + p-hydroxyphenylpyruvate | cytosol | 2.6.1.1, 2.6.1.5, 2.6.1.57 | CDD04575.1 | -
rxn03893_c0: all-trans-octaprenyl-diphosphate:4-hydroxybenzoate 3-octaprenyltransferase | 4-Hydroxybenzoate + Farnesylfarnesylgeraniol => 3-Octaprenyl-4-hydroxybenzoate + PPi + H+ | cytosol | 2.5.1.-, 2.5.1.39 | - | -
rxn01258_c0: Chorismate hydroxymutase | Chorismate => Isochorismate | cytosol | 5.4.4.2, 5.4.99.6 | - | -
rxn11702_c0: 2-succinyl-5-enolpyruvyl-6-hydroxy-3-cyclohexene-1-carboxylate synthase | Isochorismate + 2-Oxoglutarate + H+ => CO2 + 2-Succinyl-5-enolpyruvyl-6-hydroxy-3-cyclohexene-1-carboxylate | cytosol | 2.2.1.9 | - | -
rxn11703_c0: 2-succinyl-6-hydroxy-2,4-cyclohexadiene-1-carboxylate synthase | 2-Succinyl-5-enolpyruvyl-6-hydroxy-3-cyclohexene-1-carboxylate => SHCHC + Pyruvate | cytosol | 4.2.99.20 | - | -
rxn02832_c0: (1R,6R)-6-hydroxy-2-succinylcyclohexa-2,4-diene-1-carboxylate hydrolyase (2-succinylbenzoate-forming) | SHCHC => H2O + Succinylbenzoate | cytosol | 4.2.1.113 | - | -
rxn02831_c0: O-Succinylbenzoate:CoA ligase (AMP-forming) | Succinylbenzoate + ATP + CoA => PPi + AMP + H+ + Succinylbenzoyl-CoA | cytosol | 6.2.1.26 | - | -
rxn03396_c0: rxn03396 | 2-Octaprenyl-6-methoxyphenol + NADPH + O2 => H2O + NADP + H+ + 2-Octaprenyl-6-methoxy-1,4-benzoquinone | cytosol | 1.14.13.- | - | -
rxn03397_c0 | 2-Octaprenyl-6-methoxy-1,4-benzoquinone + S-Adenosyl-L-methionine => 2-Octaprenyl-3-methyl-6-methoxy-1,4-benzoquinone + S-Adenosyl-homocysteine + H+ | cytosol | 2.1.1.201 | - | -
rxn04139_c0: 2-Octaprenyl-3-methyl-6-methoxy-1,4-benzoquinone ,NADPH2:oxygen oxidoreductase | NADPH + O2 + H+ + 2-Octaprenyl-3-methyl-6-methoxy-1,4-benzoquinone => 2-Octaprenyl-3-methyl-5-hydroxy-6-methoxy-1,4-benzoquinone + H2O + NADP | cytosol | 1.14.13.- | - | -